AGORA2 Bacteroides vulgatus ERR2230150: Transport, periplasmatic (part 2 of 2)
Organism: Bacteroides vulgatus ERR2230150
270 reactions.

reaction | equation | compartment | EC | gene rule | PMID
GLYGLNabcpp: Glycyl-L-glutamine transport via ABC system, periplasmatic | ATP [cytosol] + Glycyl-L-glutamine [periplasm] + H2O [cytosol] → ADP [cytosol] + Glycyl-L-glutamine [cytosol] + H+ [cytosol] + phosphate [cytosol] | several | - | - | -
GLYGLUtex: Glycyl-L-glutamate diffusion extracellular to periplasm | Glycyl-L-glutamate [extracellular space] ⇌ Glycyl-L-glutamate [periplasm] | several | - | - | -
GLYGLUabcpp: Glycyl-L-glutamate transport via ABC system, periplasmatic | ATP [cytosol] + Glycyl-L-glutamate [periplasm] + H2O [cytosol] → ADP [cytosol] + Glycyl-L-glutamate [cytosol] + H+ [cytosol] + phosphate [cytosol] | several | - | - | -
GLYGN2tex: glycogen, structure 2 (glycogenin-1,6-{7[1,4-Glc], 4[1,4-Glc]}) diffusion extracellular to periplasm | glycogen, structure 2 (glycogenin-1,6-{7[1,4-Glc], 4[1,4-Glc]}) [extracellular space] ⇌ glycogen, structure 2 (glycogenin-1,6-{7[1,4-Glc], 4[1,4-Glc]}) [periplasm] | several | - | - | -
GLYGN4tex: glycogen, structure 4 (glycogenin-1,6-{2[1,4-Glc], [1,4-Glc]}) diffusion extracellular to periplasm | glycogen, structure 4 (glycogenin-1,6-{2[1,4-Glc], [1,4-Glc]}) [extracellular space] ⇌ glycogen, structure 4 (glycogenin-1,6-{2[1,4-Glc], [1,4-Glc]}) [periplasm] | several | - | - | -
GLYGN5tex: glycogen, structure 5 (glycogenin-2[1,4-Glc]) diffusion extracellular to periplasm | glycogen, structure 5 (glycogenin-2[1,4-Glc]) [extracellular space] ⇌ glycogen, structure 5 (glycogenin-2[1,4-Glc]) [periplasm] | several | - | - | -
GLYLEUtex: Glycylleucine diffusion extracellular to periplasm | Glycylleucine [extracellular space] ⇌ Glycylleucine [periplasm] | several | - | - | -
GLYLEUPEPT1tcpp: Transport of Glycylleucine by the Apical Pept1 Amino Acid Transporters, periplasmatic | Glycylleucine [periplasm] + H+ [periplasm] → Glycylleucine [cytosol] + H+ [cytosol] | several | - | - | -
GLYMETtex: Glycyl-L-methionine diffusion extracellular to periplasm | Glycyl-L-methionine [extracellular space] ⇌ Glycyl-L-methionine [periplasm] | several | - | - | -
GLYMETabcpp: Glycyl-L-methionine transport via ABC system, periplasmatic | ATP [cytosol] + Glycyl-L-methionine [periplasm] + H2O [cytosol] → ADP [cytosol] + Glycyl-L-methionine [cytosol] + H+ [cytosol] + phosphate [cytosol] | several | - | - | -
GLYPHEtex: Glycylphenylalanine diffusion extracellular to periplasm | Glycylphenylalanine [extracellular space] ⇌ Glycylphenylalanine [periplasm] | several | - | - | -
GLYPHEabcpp: Glycyl-L-phenylalanine transport via ABC system, periplasmatic | ATP [cytosol] + Glycylphenylalanine [periplasm] + H2O [cytosol] → ADP [cytosol] + Glycylphenylalanine [cytosol] + H+ [cytosol] + phosphate [cytosol] | several | - | - | -
GLYPROtex: Glycylproline diffusion extracellular to periplasm | Glycylproline [extracellular space] ⇌ Glycylproline [periplasm] | several | - | - | -
GLYPROabcpp: Glycyl-L-proline transport via ABC system, periplasmatic | ATP [cytosol] + Glycylproline [periplasm] + H2O [cytosol] → ADP [cytosol] + Glycylproline [cytosol] + H+ [cytosol] + phosphate [cytosol] | several | - | - | -
GLYTYRtex: Glycyl-L-tyrosine diffusion extracellular to periplasm | Glycyl-L-tyrosine [extracellular space] ⇌ Glycyl-L-tyrosine [periplasm] | several | - | - | -
GLYTYRabcpp: Glycyl-L-tyrosine transport via ABC system, periplasmatic | ATP [cytosol] + Glycyl-L-tyrosine [periplasm] + H2O [cytosol] → ADP [cytosol] + Glycyl-L-tyrosine [cytosol] + H+ [cytosol] + phosphate [cytosol] | several | - | - | -
GLYtex: Glycine diffusion extracellular to periplasm | Glycine [extracellular space] ⇌ Glycine [periplasm] | several | - | - | -
GNCORE1tex: GlcNAc-alpha-1,4-Core 1 diffusion extracellular to periplasm | GlcNAc-alpha-1,4-Core 1 [extracellular space] ⇌ GlcNAc-alpha-1,4-Core 1 [periplasm] | several | - | - | -
GNCORE2tex: GlcNAc-alpha-1,4-Core 2 diffusion extracellular to periplasm | GlcNAc-alpha-1,4-Core 2 [extracellular space] ⇌ GlcNAc-alpha-1,4-Core 2 [periplasm] | several | - | - | -
H2Otex: Water diffusion extracellular to periplasm | H2O [extracellular space] ⇌ H2O [periplasm] | several | - | - | -
H2Otpp: H2O Transport via Diffusion, periplasmatic | H2O [periplasm] ⇌ H2O [cytosol] | several | - | - | -
H2Stex: Hydrogen sulfide diffusion extracellular to periplasm | Hydrogen sulfide [extracellular space] ⇌ Hydrogen sulfide [periplasm] | several | - | - | -
H2Stpp: h2s transport (diffusion), periplasmatic | Hydrogen sulfide [periplasm] ⇌ Hydrogen sulfide [cytosol] | several | - | - | -
H2tdpp: hydrogen transport, periplasmatic | Hydrogen [cytosol] ⇌ Hydrogen [periplasm] | several | - | - | -
H2tex: Hydrogen diffusion extracellular to periplasm | Hydrogen [extracellular space] ⇌ Hydrogen [periplasm] | several | - | - | -
HG2abcpp: Mercury (Hg+2) ABC transporter, periplasmatic | ATP [cytosol] + H2O [cytosol] + Hg2+ [cytosol] → ADP [cytosol] + H+ [cytosol] + Hg2+ [periplasm] + phosphate [cytosol] | several | - | - | -
HG2tex: Hg2+ diffusion extracellular to periplasm | Hg2+ [extracellular space] ⇌ Hg2+ [periplasm] | several | - | - | -
Htex: proton diffusion extracellular to periplasm | H+ [extracellular space] ⇌ H+ [periplasm] | several | - | - | -
INULINtex: Chicory inulin, 30 monosaccharide units (29 fru, 1 glc) on average diffusion extracellular to periplasm | Chicory inulin [extracellular space] ⇌ Chicory inulin [periplasm] | several | - | - | -
ISOBUTtex: Isobutyrate, 2-Methylpropanoate diffusion extracellular to periplasm | Isobutyrate, 2-Methylpropanoate [extracellular space] ⇌ Isobutyrate, 2-Methylpropanoate [periplasm] | several | - | - | -
ISOBUTt2rpp: Isobutyrate transport via proton symport, periplasmatic | H+ [periplasm] + Isobutyrate, 2-Methylpropanoate [periplasm] ⇌ H+ [cytosol] + Isobutyrate, 2-Methylpropanoate [cytosol] | several | - | - | -
ISOCAPRtex: Isocaproate diffusion extracellular to periplasm | Isocaproate [extracellular space] ⇌ Isocaproate [periplasm] | several | - | - | -
ISOCAPRt2rpp: Isocaproate transport via proton symport, periplasmatic | H+ [periplasm] + Isocaproate [periplasm] ⇌ H+ [cytosol] + Isocaproate [cytosol] | several | - | - | -
ISOVALtex: Isovalerate, 3-Methylbutanoate diffusion extracellular to periplasm | Isovalerate, 3-Methylbutanoate [extracellular space] ⇌ Isovalerate, 3-Methylbutanoate [periplasm] | several | - | - | -
ISOVALt2rpp: Isovalerate transport via proton symport, periplasmatic | H+ [periplasm] + Isovalerate, 3-Methylbutanoate [periplasm] ⇌ H+ [cytosol] + Isovalerate, 3-Methylbutanoate [cytosol] | several | - | - | -
KESTOPTtex: Kestopentaose (4 fru, 1 glc inulin-type fructo-oligosaccharide) diffusion extracellular to periplasm | Kestopentaose (4 fru, 1 glc inulin-type fructo-oligosaccharide) [extracellular space] ⇌ Kestopentaose (4 fru, 1 glc inulin-type fructo-oligosaccharide) [periplasm] | several | - | - | -
KESTOTTRtex: Kestotetraose (3 fru, 1 glc inulin-type fructo-oligosaccharide) diffusion extracellular to periplasm | Kestotetraose (3 fru, 1 glc inulin-type fructo-oligosaccharide) [extracellular space] ⇌ Kestotetraose (3 fru, 1 glc inulin-type fructo-oligosaccharide) [periplasm] | several | - | - | -
KESTOtex: Kestose (2 fru, 1 glc inulin-type fructo-oligosaccharide) diffusion extracellular to periplasm | Kestose (2 fru, 1 glc inulin-type fructo-oligosaccharide) [extracellular space] ⇌ Kestose (2 fru, 1 glc inulin-type fructo-oligosaccharide) [periplasm] | several | - | - | -
Ktex: potassium diffusion extracellular to periplasm | potassium [extracellular space] ⇌ potassium [periplasm] | several | - | - | -
Kt1rpp: potassium transport via uniport reversible (facilitated diffusion), periplasmatic | potassium [periplasm] ⇌ potassium [cytosol] | several | - | - | -
Kt3pp: potassium proton antiporter irreversible, periplasmatic | H+ [periplasm] + potassium [cytosol] → H+ [cytosol] + potassium [periplasm] | several | - | - | -
LAC_Dtex: D-lactate diffusion extracellular to periplasm | D-lactate [extracellular space] ⇌ D-lactate [periplasm] | several | - | - | -
D_LACt2pp: D-Lactate Transport via Proton Symport, periplasmatic | H+ [periplasm] + D-lactate [periplasm] ⇌ H+ [cytosol] + D-lactate [cytosol] | several | - | - | -
LAC_Ltex: L-lactate diffusion extracellular to periplasm | L-lactate [extracellular space] ⇌ L-lactate [periplasm] | several | - | - | -
L_LACt2rpp: L-Lactate Reversible Transport via Proton Symport, periplasmatic | H+ [periplasm] + L-lactate [periplasm] ⇌ H+ [cytosol] + L-lactate [cytosol] | several | - | - | -
LCTStex: Lactose diffusion extracellular to periplasm | Lactose [extracellular space] ⇌ Lactose [periplasm] | several | - | - | -
LCTSabcpp: lactose transport via ABC system (import), periplasmatic | ATP [cytosol] + H2O [cytosol] + Lactose [periplasm] → ADP [cytosol] + H+ [cytosol] + Lactose [cytosol] + phosphate [cytosol] | several | - | - | -
LEU_Ltex: L-leucine diffusion extracellular to periplasm | L-leucine [extracellular space] ⇌ L-leucine [periplasm] | several | - | - | -
LEUt2rpp: L-leucine reversible transport via proton symport, periplasmatic | H+ [periplasm] + L-leucine [periplasm] ⇌ H+ [cytosol] + L-leucine [cytosol] | several | - | - | -
MALTTRtex: maltotriose diffusion extracellular to periplasm | maltotriose [extracellular space] ⇌ maltotriose [periplasm] | several | - | - | -
MALTTRabcpp: Maltotriose transport via ABC system, periplasmatic | ATP [cytosol] + H2O [cytosol] + maltotriose [periplasm] → ADP [cytosol] + H+ [cytosol] + maltotriose [cytosol] + phosphate [cytosol] | several | 3.6.3 | - | -
MALTtex: Maltose diffusion extracellular to periplasm | Maltose [extracellular space] ⇌ Maltose [periplasm] | several | - | - | -
MALTabcpp: maltose transport via ABC system, periplasmatic | ATP [cytosol] + H2O [cytosol] + Maltose [periplasm] → ADP [cytosol] + H+ [cytosol] + Maltose [cytosol] + phosphate [cytosol] | several | 3.6.3.19 | - | -
MANTRtex: mannotriose (beta-1,4) diffusion extracellular to periplasm | mannotriose (beta-1,4) [extracellular space] ⇌ mannotriose (beta-1,4) [periplasm] | several | - | - | -
MANTRabcpp: mannotriose transport via ABC transporter, periplasmatic | ATP [cytosol] + H2O [cytosol] + mannotriose (beta-1,4) [periplasm] → ADP [cytosol] + H+ [cytosol] + mannotriose (beta-1,4) [cytosol] + phosphate [cytosol] | several | - | - | -
MANtex: D-Mannose diffusion extracellular to periplasm | D-Mannose [extracellular space] ⇌ D-Mannose [periplasm] | several | - | - | -
MANabcpp: mannose transport via ABC transporter, periplasmatic | ATP [cytosol] + H2O [cytosol] + D-Mannose [periplasm] → ADP [cytosol] + H+ [cytosol] + D-Mannose [cytosol] + phosphate [cytosol] | several | - | - | -
MELIBtex: Melibiose diffusion extracellular to periplasm | Melibiose [extracellular space] ⇌ Melibiose [periplasm] | several | - | - | -
MELIBabcpp: melibiose transport via ABC system (import), periplasmatic | ATP [cytosol] + H2O [cytosol] + Melibiose [periplasm] → ADP [cytosol] + H+ [cytosol] + Melibiose [cytosol] + phosphate [cytosol] | several | - | - | -
METALAtex: L-methionyl-L-alanine diffusion extracellular to periplasm | L-methionyl-L-alanine [extracellular space] ⇌ L-methionyl-L-alanine [periplasm] | several | - | - | -
METALAabcpp: L-methionyl-L-alanine transport via ABC system, periplasmatic | ATP [cytosol] + H2O [cytosol] + L-methionyl-L-alanine [periplasm] → ADP [cytosol] + H+ [cytosol] + L-methionyl-L-alanine [cytosol] + phosphate [cytosol] | several | - | - | -
MET_Ltex: L-methionine diffusion extracellular to periplasm | L-methionine [extracellular space] ⇌ L-methionine [periplasm] | several | - | - | -
MG2tex: magnesium diffusion extracellular to periplasm | magnesium [extracellular space] ⇌ magnesium [periplasm] | several | - | - | -
MG2abcpp: magnesium transport via ABC system, periplasmatic | ATP [cytosol] + H2O [cytosol] + magnesium [periplasm] → ADP [cytosol] + H+ [cytosol] + magnesium [cytosol] + phosphate [cytosol] | several | - | - | -
MGt5pp: magnesium transport in/out via permease (no H+), periplasmatic | magnesium [cytosol] ⇌ magnesium [periplasm] | several | - | - | -
MK8tpp: Menaquinone Secretion/ Uptake (Menaquinone 8), periplasmatic | Menaquinone 8 [cytosol] ⇌ Menaquinone 8 [periplasm] | several | - | - | -
MQN8tex: Menaquinone 8 diffusion extracellular to periplasm | Menaquinone 8 [extracellular space] ⇌ Menaquinone 8 [periplasm] | several | - | - | -
MN2tex: Mn2+ diffusion extracellular to periplasm | Mn2+ [extracellular space] ⇌ Mn2+ [periplasm] | several | - | - | -
MNt2pp: manganese transport in via proton symport, periplasmatic | H+ [periplasm] + Mn2+ [periplasm] → H+ [cytosol] + Mn2+ [cytosol] | several | - | - | -
MQN7tepp: Menaquinone 7 secretion, periplasmatic | Menaquinone 7 [cytosol] → Menaquinone 7 [periplasm] | several | - | - | -
MQN7tex: Menaquinone 7 diffusion extracellular to periplasm | Menaquinone 7 [extracellular space] ⇌ Menaquinone 7 [periplasm] | several | - | - | -
NA1tex: Sodium diffusion extracellular to periplasm | Sodium [extracellular space] ⇌ Sodium [periplasm] | several | - | - | -
NAt3_1pp: Sodium Proton Antiporter (H:Na Is 1:1), periplasmatic | H+ [periplasm] + Sodium [cytosol] ⇌ H+ [cytosol] + Sodium [periplasm] | several | - | - | -
NH4tbpp: Transport of Ammonium ion, periplasmatic | Ammonium [periplasm] ⇌ Ammonium [cytosol] | several | - | - | -
NH4tex: Ammonium diffusion extracellular to periplasm | Ammonium [extracellular space] ⇌ Ammonium [periplasm] | several | - | - | -
O2t5ipp: O2 transport in via diffusion, periplasmatic | O2 [periplasm] → O2 [cytosol] | several | - | - | -
O2tex: O2 diffusion extracellular to periplasm | O2 [extracellular space] ⇌ O2 [periplasm] | several | - | - | -
PBtex: Lead diffusion extracellular to periplasm | Lead [extracellular space] ⇌ Lead [periplasm] | several | - | - | -
PBtpp: Lead (Pb+2) ABC transporter, periplasmatic | ATP [cytosol] + H2O [cytosol] + Lead [cytosol] → ADP [cytosol] + H+ [cytosol] + Lead [periplasm] + phosphate [cytosol] | several | - | - | -
PHEMEtex: Protoheme diffusion extracellular to periplasm | Protoheme [extracellular space] ⇌ Protoheme [periplasm] | several | - | - | -
HEMEtipp: Heme transport via ABC system, periplasmatic | ATP [cytosol] + H2O [cytosol] + Protoheme [periplasm] → ADP [cytosol] + H+ [cytosol] + Protoheme [cytosol] + phosphate [cytosol] | several | - | - | -
PIabcpp: phosphate transport via ABC system, periplasmatic | ATP [cytosol] + H2O [cytosol] + phosphate [periplasm] → ADP [cytosol] + H+ [cytosol] + 2 phosphate [cytosol] | several | - | - | -
PIt6bipp: PIt6b irreversible, periplasmatic | H+ [periplasm] + phosphate [periplasm] → H+ [cytosol] + phosphate [cytosol] | several | - | - | -
PIt7irpp: PIt7ir, periplasmatic | 3 Sodium [periplasm] + phosphate [periplasm] → 3 Sodium [cytosol] + phosphate [cytosol] | several | - | - | -
PItex: hydrogenphosphate diffusion extracellular to periplasm | phosphate [extracellular space] ⇌ phosphate [periplasm] | several | - | - | -
PPAt2rpp: Propionate transport via proton symport reversible, periplasmatic | H+ [cytosol] + Propionate [cytosol] ⇌ H+ [periplasm] + Propionate [periplasm] | several | - | - | -
PPAtex: propionate diffusion extracellular to periplasm | Propionate [extracellular space] ⇌ Propionate [periplasm] | several | - | - | -
PPIt2epp: Diphosphate export via proton symport, periplasmatic | H+ [cytosol] + Diphosphate [cytosol] → H+ [periplasm] + Diphosphate [periplasm] | several | - | - | -
PPItex: Diphosphate diffusion extracellular to periplasm | Diphosphate [extracellular space] ⇌ Diphosphate [periplasm] | several | - | - | -
PRO_Ltex: L-proline diffusion extracellular to periplasm | L-proline [extracellular space] ⇌ L-proline [periplasm] | several | - | - | -
PROabcpp: L-proline transport via ABC system, periplasmatic | ATP [cytosol] + H2O [cytosol] + L-proline [periplasm] → ADP [cytosol] + H+ [cytosol] + phosphate [cytosol] + L-proline [cytosol] | several | - | - | -
PTRCtex: Putrescine diffusion extracellular to periplasm | Putrescine [extracellular space] ⇌ Putrescine [periplasm] | several | - | - | -
PTRCabcpp: Putrescine-ABC transport, periplasmatic | ATP [cytosol] + H2O [cytosol] + Putrescine [periplasm] → ADP [cytosol] + H+ [cytosol] + phosphate [cytosol] + Putrescine [cytosol] | several | 3.6.3.31 | - | -
PYRtex: pyruvate diffusion extracellular to periplasm | Pyruvate [extracellular space] ⇌ Pyruvate [periplasm] | several | - | - | -
RAFFINtex: Raffinose diffusion extracellular to periplasm | Raffinose [extracellular space] ⇌ Raffinose [periplasm] | several | - | - | -
RAFFabcpp: raffinose transport via ABC system (import), periplasmatic | ATP [cytosol] + H2O [cytosol] + Raffinose [periplasm] → ADP [cytosol] + H+ [cytosol] + phosphate [cytosol] + Raffinose [cytosol] | several | - | - | -
RIBFLVtex: Riboflavin diffusion extracellular to periplasm | Riboflavin [extracellular space] ⇌ Riboflavin [periplasm] | several | - | - | -
RIBFLVt2rpp: riboflavin transport in via proton symport reversible, periplasmatic | H+ [periplasm] + Riboflavin [periplasm] ⇌ H+ [cytosol] + Riboflavin [cytosol] | several | - | - | -
RMNtex: L-Rhamnose diffusion extracellular to periplasm | L-Rhamnose [extracellular space] ⇌ L-Rhamnose [periplasm] | several | - | - | -
RMNt2pp: L-rhamnose transport via proton symport, periplasmatic | H+ [periplasm] + L-Rhamnose [periplasm] ⇌ H+ [cytosol] + L-Rhamnose [cytosol] | several | - | - | -
SER_Ltex: L-serine diffusion extracellular to periplasm | L-serine [extracellular space] ⇌ L-serine [periplasm] | several | - | - | -
SERt2rpp: L-serine reversible transport via proton symport, periplasmatic | H+ [periplasm] + L-serine [periplasm] ⇌ H+ [cytosol] + L-serine [cytosol] | several | - | - | -
SER_THRtex: protein-linked serine or threonine residue (O-glycosylation site) diffusion extracellular to periplasm | protein-linked serine or threonine residue (O-glycosylation site) [extracellular space] ⇌ protein-linked serine or threonine residue (O-glycosylation site) [periplasm] | several | - | - | -
SO4tex: sulfate diffusion extracellular to periplasm | sulfate [extracellular space] ⇌ sulfate [periplasm] | several | - | - | -
SO4t2pp: sulfate transport in via proton symport, periplasmatic | H+ [periplasm] + sulfate [periplasm] ⇌ H+ [cytosol] + sulfate [cytosol] | several | - | - | -
SPMDtex: Spermidine diffusion extracellular to periplasm | Spermidine [extracellular space] ⇌ Spermidine [periplasm] | several | - | - | -
SPMDabcpp: spermidine transport via ABC system, periplasmatic | ATP [cytosol] + H2O [cytosol] + Spermidine [periplasm] → ADP [cytosol] + H+ [cytosol] + phosphate [cytosol] + Spermidine [cytosol] | several | 3.6.3.31 | - | -
STN_ANTIGENtex: sialyl-Tn antigen diffusion extracellular to periplasm | sialyl-Tn antigen [extracellular space] ⇌ sialyl-Tn antigen [periplasm] | several | - | - | -
STYStex: Stachyose diffusion extracellular to periplasm | Stachyose [extracellular space] ⇌ Stachyose [periplasm] | several | - | - | -
STYSabcpp: stachyose transport via ABC system (import), periplasmatic | ATP [cytosol] + H2O [cytosol] + Stachyose [periplasm] → ADP [cytosol] + H+ [cytosol] + phosphate [cytosol] + Stachyose [cytosol] | several | - | - | -
ST_ANTIGENtex: sialyl-T antigen diffusion extracellular to periplasm | sialyl-T antigen [extracellular space] ⇌ sialyl-T antigen [periplasm] | several | - | - | -
SUCCtex: Succinate diffusion extracellular to periplasm | Succinate [extracellular space] ⇌ Succinate [periplasm] | several | - | - | -
SUCCt2rpp: succinate transport via proton symport, periplasmatic | H+ [periplasm] + Succinate [periplasm] ⇌ H+ [cytosol] + Succinate [cytosol] | several | - | - | -
SUCRtex: Sucrose diffusion extracellular to periplasm | Sucrose [extracellular space] ⇌ Sucrose [periplasm] | several | - | - | -
SUCRt2pp: sucrose transport in via proton symport, periplasmatic | H+ [periplasm] + Sucrose [periplasm] → H+ [cytosol] + Sucrose [cytosol] | several | - | - | -
TN_ANTIGENtex: Tn antigen diffusion extracellular to periplasm | Tn antigen [extracellular space] ⇌ Tn antigen [periplasm] | several | - | - | -
TTDCAtex: tetradecanoate (n-C14:0) diffusion extracellular to periplasm | tetradecanoate (n-C14:0) [extracellular space] ⇌ tetradecanoate (n-C14:0) [periplasm] | several | - | - | -
TTDCAt2pp: Tetradecanoate transport via proton symport, periplasmatic | H+ [periplasm] + tetradecanoate (n-C14:0) [periplasm] → H+ [cytosol] + tetradecanoate (n-C14:0) [cytosol] | several | - | - | -
TYR_GGNtex: Tyr-194 of apo-glycogenin protein (primer for glycogen synthesis) diffusion extracellular to periplasm | Tyr-194 of apo-glycogenin protein (primer for glycogen synthesis) [extracellular space] ⇌ Tyr-194 of apo-glycogenin protein (primer for glycogen synthesis) [periplasm] | several | - | - | -
T_ANTIGENtex: T antigen (core 1) diffusion extracellular to periplasm | T antigen (core 1) [extracellular space] ⇌ T antigen (core 1) [periplasm] | several | - | - | -
UREAtex: Urea diffusion extracellular to periplasm | Urea [extracellular space] ⇌ Urea [periplasm] | several | - | - | -
VAL_Ltex: L-valine diffusion extracellular to periplasm | L-valine [extracellular space] ⇌ L-valine [periplasm] | several | - | - | -
VALt2rpp: L-valine reversible transport via proton symport, periplasmatic | H+ [periplasm] + L-valine [periplasm] ⇌ H+ [cytosol] + L-valine [cytosol] | several | - | - | -
XANtex: Xanthine diffusion extracellular to periplasm | Xanthine [extracellular space] ⇌ Xanthine [periplasm] | several | - | - | -
XANt2pp: xanthine transport in via proton symport, periplasmatic | H+ [periplasm] + Xanthine [periplasm] → H+ [cytosol] + Xanthine [cytosol] | several | - | - | -
XTSNtex: xanthosine diffusion extracellular to periplasm | xanthosine [extracellular space] ⇌ xanthosine [periplasm] | several | - | - | -
XTSNt2rpp: Xanthosine transport via proton symport (periplasm), periplasmatic | H+ [periplasm] + xanthosine [periplasm] ⇌ H+ [cytosol] + xanthosine [cytosol] | several | - | - | -
XYLOTTRtex: Xylooligosaccharide, xylotetraose diffusion extracellular to periplasm | Xylooligosaccharide, xylotetraose [extracellular space] ⇌ Xylooligosaccharide, xylotetraose [periplasm] | several | - | - | -
XYLOTTRabcpp: Xylotetraose transport via ABC system, periplasmatic | ATP [cytosol] + H2O [cytosol] + Xylooligosaccharide, xylotetraose [periplasm] → ADP [cytosol] + H+ [cytosol] + phosphate [cytosol] + Xylooligosaccharide, xylotetraose [cytosol] | several | - | - | -
XYL_Dtex: aldehydo-D-xylose diffusion extracellular to periplasm | aldehydo-D-xylose [extracellular space] ⇌ aldehydo-D-xylose [periplasm] | several | - | - | -
XYLabcpp: D-xylose transport via ABC system, periplasmatic | ATP [cytosol] + H2O [cytosol] + aldehydo-D-xylose [periplasm] → ADP [cytosol] + H+ [cytosol] + phosphate [cytosol] + aldehydo-D-xylose [cytosol] | several | - | - | -
XYLtpp: D-Xylose Reversible Transport, periplasmatic | aldehydo-D-xylose [periplasm] ⇌ aldehydo-D-xylose [cytosol] | several | - | - | -
ZN2tex: Zinc diffusion extracellular to periplasm | Zinc [extracellular space] ⇌ Zinc [periplasm] | several | - | - | -
ZNabcpp: zinc transport via ABC system, periplasmatic | ATP [cytosol] + H2O [cytosol] + Zinc [periplasm] → ADP [cytosol] + H+ [cytosol] + phosphate [cytosol] + Zinc [cytosol] | several | 3.6.3.5 | - | -